One subsystem of KBase model GCF_000179635.2, a genome-scale metabolic model of Hominimerdicola alba 7 = DSM 20455: 3 reactions and 3 genes.
The model file names no subsystems; reactions are grouped by the subsystem or pathway that their identifiers have in BiGG, VMH, KEGG or MetaCyc, so a group may be only a fragment of its pathway.

1. 3-Hydroxypropionyl-CoA hydro-lyase, EC 4.2.1.116, 4.2.1.17
   3-Hydroxypropanoyl-CoA ⇌ H2O + Acrylyl-CoA  (cytosol)
   Genes: RUMAL_RS09775

2. L-aspartate 1-carboxy-lyase (beta-alanine-forming), EC 4.1.1.11, 4.1.1.15
   L-Aspartate + H+ → CO2 + beta-Alanine  (cytosol)
   Genes: RUMAL_RS12840

3. (R)-Pantoate:beta-alanine ligase (AMP-forming), EC 6.3.2.1
   ATP + beta-Alanine + Pantoate → PPi + AMP + 2 H+ + PAN  (cytosol)
   Genes: RUMAL_RS12835

Genes: RUMAL_RS09775, RUMAL_RS12840, RUMAL_RS12835

Subsystem: beta-Alanine metabolism